Pathway: Microbial metabolism in diverse environments - Pseudomonas triclosanedens (part 3 of 3)
KEGG pathway ptrl01120
Organism: Pseudomonas triclosanedens (Prokaryotes > Bacteria > other Gammaproteobacteria > Pseudomonas)
Derived from the reference map by orthology, which does not show that the pathway is active here.
Only part of this genome's gene assignments is listed here.

Further reactions
Ammonia <=> L-Glutamine. ATP + L-Glutamate + Ammonia <=> ADP + Orthophosphate + L-Glutamine (R00253, EC 6.3.1.2). Catalysed by glutamine synthetase: OU419_02775, OU419_09735, OU419_10330, OU419_18285, glnA (OU419_26455), OU419_27275, OU419_27285, OU419_28370.
(S)-Ureidoglycine <=> (S)-Ureidoglycolate. (S)-Ureidoglycine + H2O <=> (S)-Ureidoglycolate + Ammonia (R05554, EC 3.5.3.26). Catalysed by (S)-ureidoglycine aminohydrolase: OU419_10295.
Acrylic acid <=> Propenoyl-CoA. Acetyl-CoA + Acrylic acid <=> Acetate + Propenoyl-CoA (R05509, EC 2.8.3.12). Catalysed by glutaconate CoA-transferase, subunit A: OU419_12640; glutaconate CoA-transferase, subunit B: OU419_12645.
Acrylic acid <=> Acrylamide. Acrylic acid + Ammonia <=> Acrylamide + H2O (R05551, EC 3.5.1.4). Catalysed by amidase: OU419_00870, OU419_01770, OU419_10985, OU419_12790, OU419_13280, OU419_14675.
3'-Phosphoadenylyl sulfate <=> Adenylyl sulfate. 3'-Phosphoadenylyl sulfate + H2O <=> Adenylyl sulfate + Orthophosphate (R00508, EC 3.1.3.7). Catalysed by 3'(2'), 5'-bisphosphate nucleotidase: cysQ (OU419_01995).
O-Succinyl-L-homoserine + Hydrogen sulfide <=> L-Homocysteine + Succinate (R01288, EC 2.5.1.48). Catalysed by cystathionine gamma-synthase: OU419_24595.
3-Oxoadipate <=> 3-Oxoadipyl-CoA. Succinyl-CoA + 3-Oxoadipate <=> Succinate + 3-Oxoadipyl-CoA (R02990, EC 2.8.3.6). Catalysed by 3-oxoadipate CoA-transferase, alpha subunit: OU419_05955; 3-oxoadipate CoA-transferase, beta subunit: OU419_05950.
Thiosulfate <=> Sulfite. Thiosulfate + Cyanide ion <=> Sulfite + Thiocyanate (R01931, EC 2.8.1.1). Catalysed by thiosulfate/3-mercaptopyruvate sulfurtransferase: OU419_20915, rhdA (OU419_25680); thiosulfate sulfurtransferase: glpE (OU419_02875).
Carbamoyl phosphate <=> Ammonia + CO2. ATP + Ammonia + HCO3- <=> ADP + Carbamoyl phosphate + H2O (R00150, EC 2.7.2.2). Catalysed by carbamate kinase: arcC (OU419_26850).
D-Glucose 1-phosphate <=> UDP-glucose. UTP + D-Glucose 1-phosphate <=> Diphosphate + UDP-glucose (R00289, EC 2.7.7.9). Catalysed by UTP--glucose-1-phosphate uridylyltransferase: galU (OU419_15915).
UDP-glucose <=> UDP-glucuronate. UDP-glucose + H2O + 2 NAD+ <=> UDP-glucuronate + 2 NADH + 2 H+ (R00286, EC 1.1.1.22). Catalysed by UDPglucose 6-dehydrogenase: OU419_05150, OU419_25910.
O-Phospho-L-serine <=> L-Serine. O-Phospho-L-serine + H2O <=> L-Serine + Orthophosphate (R00582, EC 3.1.3.3). Catalysed by phosphoserine phosphatase: serB (OU419_25705); phosphoserine / homoserine phosphotransferase: thrH (OU419_11795).
(R)-Lactate <=> Pyruvate. (R)-Lactate + NAD+ <=> Pyruvate + NADH + H+ (R00704, EC 1.1.1.28). Catalysed by D-lactate dehydrogenase: OU419_21005.
Ethanol <=> Acetaldehyde. Ethanol + NADP+ <=> Acetaldehyde + NADPH + H+ (R00746, EC 1.1.1.2). Catalysed by alcohol dehydrogenase (NADP+): OU419_17810.
Ethanol <=> Acetaldehyde. Ethanol + NAD+ <=> Acetaldehyde + NADH + H+ (R00754, EC 1.1.1.1). Catalysed by S-(hydroxymethyl)glutathione dehydrogenase / alcohol dehydrogenase: OU419_14870, OU419_21215; alcohol dehydrogenase, propanol-preferring: adhP (OU419_28050).
D-Fructose 1-phosphate <=> Glycerone phosphate. D-Fructose 1-phosphate <=> Glycerone phosphate + D-Glyceraldehyde (R02568, EC 4.1.2.13). Catalysed by fructose-bisphosphate aldolase, class II: fba.
beta-D-Glucose <=> beta-D-Glucose 6-phosphate. ATP + beta-D-Glucose <=> ADP + beta-D-Glucose 6-phosphate (R01600, EC 2.7.1.2). Catalysed by glucokinase: OU419_20300.
alpha-D-Glucose <=> alpha-D-Glucose 6-phosphate. ATP + alpha-D-Glucose <=> ADP + alpha-D-Glucose 6-phosphate (R01786, EC 2.7.1.2). Catalysed by glucokinase: OU419_20300.
D-Glucose 1-phosphate <=> alpha-D-Glucose 6-phosphate (R00959, EC 5.4.2.2). Catalysed by phosphomannomutase / phosphoglucomutase: OU419_27750.
Butanal <=> Butanoyl-CoA. Butanal + CoA + NAD+ <=> Butanoyl-CoA + NADH + H+ (R01172, EC 1.2.1.10). Catalysed by acetaldehyde dehydrogenase: OU419_14735.
Butanoyl-CoA <=> Crotonoyl-CoA. Butanoyl-CoA + NAD+ <=> Crotonoyl-CoA + NADH + H+ (R01171, EC 1.3.1.44). Catalysed by enoyl-[acyl-carrier protein] reductase / trans-2-enoyl-CoA reductase (NAD+): fabV (OU419_19330).
Butanoyl-CoA <=> Crotonoyl-CoA. Butanoyl-CoA + FAD <=> FADH2 + Crotonoyl-CoA (R01175, EC 1.3.8.1). Catalysed by butyryl-CoA dehydrogenase: OU419_12925.
Benzoyl phosphate <=> Benzoate. Benzoyl phosphate + H2O <=> Benzoate + Orthophosphate (R01421, EC 3.6.1.7). Catalysed by acylphosphatase: OU419_08395.
Pyridoxamine <=> Pyridoxal. Pyridoxamine + H2O + Oxygen <=> Pyridoxal + Ammonia + Hydrogen peroxide (R01710, EC 1.4.3.5). Catalysed by pyridoxamine 5'-phosphate oxidase: pdxH (OU419_07740).
Pyridoxine <=> Pyridoxal. Pyridoxine + Oxygen <=> Pyridoxal + Hydrogen peroxide (R01711, EC 1.4.3.5). Catalysed by pyridoxamine 5'-phosphate oxidase: pdxH.
L-Homoserine <=> O-Phospho-L-homoserine. ATP + L-Homoserine <=> ADP + O-Phospho-L-homoserine (R01771, EC 2.7.1.39). Catalysed by phosphoserine / homoserine phosphotransferase: thrH; homoserine kinase type II: OU419_00950.
O-Phospho-L-homoserine <=> L-Threonine. O-Phospho-L-homoserine + H2O <=> L-Threonine + Orthophosphate (R01466, EC 4.2.3.1). Catalysed by threonine synthase: thrC (OU419_21800).
L-Threonine <=> Glycine. L-Threonine <=> Glycine + Acetaldehyde (R00751, EC 4.1.2.48). Catalysed by threonine aldolase: ltaE (OU419_09615), OU419_28125.
L-Homoserine <=> L-Aspartate 4-semialdehyde. L-Homoserine + NAD+ <=> L-Aspartate 4-semialdehyde + NADH + H+ (R01773, EC 1.1.1.3). Catalysed by homoserine dehydrogenase: OU419_21805.
L-Homoserine <=> L-Aspartate 4-semialdehyde. L-Homoserine + NADP+ <=> L-Aspartate 4-semialdehyde + NADPH + H+ (R01775, EC 1.1.1.3). Catalysed by homoserine dehydrogenase: OU419_21805.
L-Homoserine <=> O-Succinyl-L-homoserine. Succinyl-CoA + L-Homoserine <=> CoA + O-Succinyl-L-homoserine (R01777, EC 2.3.1.46). Catalysed by homoserine O-acetyltransferase/O-succinyltransferase: OU419_02180.
Links 3-Hydroxy-5,9,17-trioxo-4,5:9,10-disecoandrosta-1(10),2-dien-4-oate and 3-[(3aS,4S,7aS)-7a-Methyl-1,5-dioxo-octahydro-1H-inden-4-yl]propanoate. 3-Hydroxy-5,9,17-trioxo-4,5:9,10-disecoandrosta-1(10),2-dien-4-oate + H2O <=> 3-[(3aS,4S,7aS)-7a-Methyl-1,5-dioxo-octahydro-1H-inden-4-yl]propanoate + (2Z,4Z)-2-Hydroxyhexa-2,4-dienoate (R09883, EC 3.7.1.17). Catalysed by 4,5:9,10-diseco-3-hydroxy-5,9,17-trioxoandrosta-1(10),2-diene-4-oate hydrolase: OU419_14680.
4-Hydroxyphenylacetate <=> 3,4-Dihydroxyphenylacetate. 4-Hydroxyphenylacetate + Oxygen + NADH + H+ <=> 3,4-Dihydroxyphenylacetate + NAD+ + H2O (R02698, EC 1.14.14.9). Catalysed by flavin reductase (NADH): hpaC (OU419_13470).
N-Succinyl-LL-2,6-diaminoheptanedioate <=> LL-2,6-Diaminoheptanedioate. N-Succinyl-LL-2,6-diaminoheptanedioate + H2O <=> Succinate + LL-2,6-Diaminoheptanedioate (R02734, EC 3.5.1.18). Catalysed by succinyl-diaminopimelate desuccinylase: dapE (OU419_21405).
LL-2,6-Diaminoheptanedioate <=> meso-2,6-Diaminoheptanedioate (R02735, EC 5.1.1.7). Catalysed by diaminopimelate epimerase: dapF (OU419_27530).
meso-2,6-Diaminoheptanedioate <=> L-Lysine. meso-2,6-Diaminoheptanedioate <=> L-Lysine + CO2 (R00451, EC 4.1.1.20). Catalysed by diaminopimelate decarboxylase: lysA (OU419_13020), lysA (OU419_27525).
Vanillate <=> 3,4-Dihydroxybenzoate. Vanillate + Oxygen + NADH + H+ <=> 3,4-Dihydroxybenzoate + NAD+ + H2O + Formaldehyde (R05274, EC 1.14.13.82). Catalysed by vanillate monooxygenase: OU419_25130; vanillate monooxygenase ferredoxin subunit: OU419_14475, OU419_25135.
L-Fuculose 1-phosphate <=> (S)-Lactaldehyde + Glycerone phosphate. L-Fuculose 1-phosphate <=> Glycerone phosphate + (S)-Lactaldehyde (R02262, EC 4.1.2.17). Catalysed by L-fuculose-phosphate aldolase: OU419_28480.
D-Fructose <=> D-Fructose 1-phosphate. Protein N(pi)-phospho-L-histidine + D-Fructose <=> Protein histidine + D-Fructose 1-phosphate (R03232, EC 2.7.1.202). Catalysed by fructose PTS system EIIBC or EIIC component: OU419_05145.
2-Carboxy-2,5-dihydro-5-oxofuran-2-acetate <=> 3-Carboxy-cis,cis-muconate (R03307, EC 5.5.1.2). Catalysed by 3-carboxy-cis,cis-muconate cycloisomerase: OU419_12655.
2-Carboxy-2,5-dihydro-5-oxofuran-2-acetate <=> 2-Oxo-2,3-dihydrofuran-5-acetate. 2-Carboxy-2,5-dihydro-5-oxofuran-2-acetate <=> 2-Oxo-2,3-dihydrofuran-5-acetate + CO2 (R03470, EC 4.1.1.44). Catalysed by 4-carboxymuconolactone decarboxylase: OU419_05410, pcaC (OU419_12665), OU419_17820.
Geranoyl-CoA <=> 3-(4-Methylpent-3-en-1-yl)pent-2-enedioyl-CoA. ATP + Geranoyl-CoA + HCO3- <=> ADP + Orthophosphate + 3-(4-Methylpent-3-en-1-yl)pent-2-enedioyl-CoA (R03494, EC 6.4.1.5). Catalysed by geranyl-CoA carboxylase alpha subunit: atuF (OU419_19270); geranyl-CoA carboxylase beta subunit: atuC (OU419_19255).
3-(4-Methylpent-3-en-1-yl)pent-2-enedioyl-CoA <=> 3-Hydroxy-3-(4-methylpent-3-en-1-yl)glutaryl-CoA. 3-Hydroxy-3-(4-methylpent-3-en-1-yl)glutaryl-CoA <=> 3-(4-Methylpent-3-en-1-yl)pent-2-enedioyl-CoA + H2O (R03493, EC 4.2.1.57). Catalysed by isohexenylglutaconyl-CoA hydratase: atuE (OU419_19265).
3-Hydroxy-3-(4-methylpent-3-en-1-yl)glutaryl-CoA <=> 7-Methyl-3-oxo-6-octenoyl-CoA. 3-Hydroxy-3-(4-methylpent-3-en-1-yl)glutaryl-CoA <=> 7-Methyl-3-oxo-6-octenoyl-CoA + Acetate (R08090, EC 4.1.3.4). Catalysed by hydroxymethylglutaryl-CoA lyase: OU419_12675.
7-Methyl-3-oxo-6-octenoyl-CoA <=> 5-Methylhex-4-enoyl-CoA + Acetyl-CoA. 7-Methyl-3-oxo-6-octenoyl-CoA + CoA <=> 5-Methylhex-4-enoyl-CoA + Acetyl-CoA (R08091, EC 2.3.1.16). Catalysed by acetyl-CoA acyltransferase: OU419_12880, fadA, OU419_20680.
(2E)-5-Methylhexa-2,4-dienoyl-CoA <=> 3-Hydroxy-5-methylhex-4-enoyl-CoA. (2E)-5-Methylhexa-2,4-dienoyl-CoA + H2O <=> 3-Hydroxy-5-methylhex-4-enoyl-CoA (R08093, EC 4.2.1.17). Catalysed by enoyl-CoA hydratase: OU419_06690, OU419_13190; 3-hydroxyacyl-CoA dehydrogenase / enoyl-CoA hydratase / 3-hydroxybutyryl-CoA epimerase: OU419_11695; 3-hydroxyacyl-CoA dehydrogenase / enoyl-CoA hydratase / 3-hydroxybutyryl-CoA epimerase / enoyl-CoA isomerase: fadB.
3-Hydroxy-5-methylhex-4-enoyl-CoA <=> 5-Methyl-3-oxo-4-hexenoyl-CoA. 3-Hydroxy-5-methylhex-4-enoyl-CoA + NAD+ <=> 5-Methyl-3-oxo-4-hexenoyl-CoA + NADH + H+ (R08094, EC 1.1.1.35). Catalysed by 3-hydroxyacyl-CoA dehydrogenase / enoyl-CoA hydratase / 3-hydroxybutyryl-CoA epimerase: OU419_11695; 3-hydroxyacyl-CoA dehydrogenase / enoyl-CoA hydratase / 3-hydroxybutyryl-CoA epimerase / enoyl-CoA isomerase: fadB.
5-Methyl-3-oxo-4-hexenoyl-CoA <=> 3-Methylcrotonyl-CoA. 5-Methyl-3-oxo-4-hexenoyl-CoA + CoA <=> 3-Methylcrotonyl-CoA + Acetyl-CoA (R08095, EC 2.3.1.16). Catalysed by acetyl-CoA acyltransferase: OU419_12880, fadA, OU419_20680.
4-Hydroxyphenylglyoxylate <=> 4-Hydroxybenzaldehyde. 4-Hydroxyphenylglyoxylate <=> 4-Hydroxybenzaldehyde + CO2 (R02672, EC 4.1.1.7). Catalysed by benzoylformate decarboxylase: mdlC (OU419_25115).
2-Aminoethylphosphonate <=> Phosphonoacetaldehyde. 2-Aminoethylphosphonate + Pyruvate <=> Phosphonoacetaldehyde + L-Alanine (R04152, EC 2.6.1.37). Catalysed by 2-aminoethylphosphonate-pyruvate transaminase: OU419_12520.
O-Phospho-L-serine <=> 3-Phosphonooxypyruvate. O-Phospho-L-serine + 2-Oxoglutarate <=> 3-Phosphonooxypyruvate + L-Glutamate (R04173, EC 2.6.1.52). Catalysed by phosphoserine aminotransferase: serC (OU419_09340).
2,3,4,5-Tetrahydrodipicolinate <=> (2S,4S)-4-Hydroxy-2,3,4,5-tetrahydrodipicolinate. 2,3,4,5-Tetrahydrodipicolinate + NAD+ + H2O <=> (2S,4S)-4-Hydroxy-2,3,4,5-tetrahydrodipicolinate + NADH + H+ (R04198, EC 1.17.1.8). Catalysed by 4-hydroxy-tetrahydrodipicolinate reductase: dapB (OU419_24290).
2,3,4,5-Tetrahydrodipicolinate <=> (2S,4S)-4-Hydroxy-2,3,4,5-tetrahydrodipicolinate. 2,3,4,5-Tetrahydrodipicolinate + NADP+ + H2O <=> (2S,4S)-4-Hydroxy-2,3,4,5-tetrahydrodipicolinate + NADPH + H+ (R04199, EC 1.17.1.8). Catalysed by 4-hydroxy-tetrahydrodipicolinate reductase: dapB.
3-Chloro-cis,cis-muconate <=> Protoanemonin. 3-Chloro-cis,cis-muconate <=> Protoanemonin + Hydrochloric acid + CO2 (R05390, EC 5.5.1.1). Catalysed by muconate cycloisomerase: OU419_12625.
2,3,4,5-Tetrahydrodipicolinate <=> N-Succinyl-2-L-amino-6-oxoheptanedioate. Succinyl-CoA + 2,3,4,5-Tetrahydrodipicolinate + H2O <=> CoA + N-Succinyl-2-L-amino-6-oxoheptanedioate (R04365, EC 2.3.1.117). Catalysed by 2,3,4,5-tetrahydropyridine-2,6-dicarboxylate N-succinyltransferase: dapD (OU419_21380).
N-Succinyl-LL-2,6-diaminoheptanedioate <=> N-Succinyl-2-L-amino-6-oxoheptanedioate. N-Succinyl-LL-2,6-diaminoheptanedioate + 2-Oxoglutarate <=> N-Succinyl-2-L-amino-6-oxoheptanedioate + L-Glutamate (R04475, EC 2.6.1.17). Catalysed by acetylornithine/N-succinyldiaminopimelate aminotransferase: OU419_06880; N-succinyldiaminopimelate aminotransferase: dapC (OU419_21360).
Chloroacetaldehyde <=> Chloroacetic acid. Chloroacetaldehyde + NAD+ + H2O <=> Chloroacetic acid + NADH + H+ (R05286, EC 1.2.1.3). Catalysed by aldehyde dehydrogenase (NAD+): OU419_25105, OU419_28445.
4-Methylmuconolactone <=> 3-Methyl-cis,cis-hexadienedioate (R05300, EC 5.5.1.1). Catalysed by muconate cycloisomerase: OU419_12625.
trans-3-Chloro-2-propene-1-ol <=> trans-3-Chloroallyl aldehyde. trans-3-Chloro-2-propene-1-ol + NAD+ <=> trans-3-Chloroallyl aldehyde + NADH + H+ (R05233, EC 1.1.1.1). Catalysed by S-(hydroxymethyl)glutathione dehydrogenase / alcohol dehydrogenase: OU419_14870, OU419_21215; alcohol dehydrogenase, propanol-preferring: adhP.
trans-3-Chloroallyl aldehyde <=> trans-3-Chloroacrylic acid. trans-3-Chloroallyl aldehyde + H2O <=> trans-3-Chloroacrylic acid + 2 H+ (R05237, EC 1.2.1.3). Catalysed by aldehyde dehydrogenase (NAD+): OU419_25105, OU419_28445.
cis-3-Chloro-2-propene-1-ol <=> cis-3-Chloroallyl aldehyde. cis-3-Chloro-2-propene-1-ol + NAD+ <=> cis-3-Chloroallyl aldehyde + NADH + H+ (R05234, EC 1.1.1.1). Catalysed by S-(hydroxymethyl)glutathione dehydrogenase / alcohol dehydrogenase: OU419_14870, OU419_21215; alcohol dehydrogenase, propanol-preferring: adhP.
cis-3-Chloroallyl aldehyde <=> cis-3-Chloroacrylic acid. cis-3-Chloroallyl aldehyde + H2O <=> cis-3-Chloroacrylic acid + 2 H+ (R05238, EC 1.2.1.3). Catalysed by aldehyde dehydrogenase (NAD+): OU419_25105, OU419_28445.
2-Hydroxy-6-oxoocta-2,4,7-trienoate <=> 2-Hydroxy-2,4-pentadienoate + Acrylic acid. 2-Hydroxy-6-oxoocta-2,4,7-trienoate + H2O <=> 2-Hydroxy-2,4-pentadienoate + Acrylic acid (R05362, EC 3.7.1.9). Catalysed by 2-hydroxymuconate-semialdehyde hydrolase: OU419_14635.
Phenylacetaldehyde <=> Phenylacetic acid. Phenylacetaldehyde + NAD+ + H2O <=> Phenylacetic acid + NADH + H+ (R02536, EC 1.2.1.39). Catalysed by phenylacetaldehyde dehydrogenase: OU419_12815, OU419_13215.
Benzoylacetyl-CoA <=> Benzoyl-CoA. Benzoylacetyl-CoA + CoA <=> Benzoyl-CoA + Acetyl-CoA (R05506, EC 2.3.1.16). Catalysed by acetyl-CoA acyltransferase: OU419_12880, fadA, OU419_20680.
3-(2,3-Dihydroxyphenyl)propanoate <=> 2-Hydroxy-6-oxonona-2,4-diene-1,9-dioate. 3-(2,3-Dihydroxyphenyl)propanoate + Oxygen <=> 2-Hydroxy-6-oxonona-2,4-diene-1,9-dioate (R04376, EC 1.13.11.16). Catalysed by 2,3-dihydroxyphenylpropionate 1,2-dioxygenase: mhpB.
3-(3-Hydroxyphenyl)propanoic acid <=> 3-(2,3-Dihydroxyphenyl)propanoate. 3-(3-Hydroxyphenyl)propanoic acid + Oxygen + NADH + H+ <=> 3-(2,3-Dihydroxyphenyl)propanoate + H2O + NAD+ (R06786, EC 1.14.13.127). Catalysed by 3-(3-hydroxy-phenyl)propionate hydroxylase: OU419_15005, OU419_15040.
4-Chlorocatechol <=> 3-Chloro-cis,cis-muconate. 4-Chlorocatechol + Oxygen <=> 3-Chloro-cis,cis-muconate (R04258, EC 1.13.11.1). Catalysed by catechol 1,2-dioxygenase: catA.
1-Hydroxymethylnaphthalene <=> 1-Naphthaldehyde. 1-Hydroxymethylnaphthalene + NAD+ <=> 1-Naphthaldehyde + NADH + H+ (R06917, EC 1.1.1.1). Catalysed by S-(hydroxymethyl)glutathione dehydrogenase / alcohol dehydrogenase: OU419_14870, OU419_21215; alcohol dehydrogenase, propanol-preferring: adhP.
(2-Naphthyl)methanol <=> 2-Naphthaldehyde. (2-Naphthyl)methanol + NAD+ <=> 2-Naphthaldehyde + NADH + H+ (R06927, EC 1.1.1.1). Catalysed by S-(hydroxymethyl)glutathione dehydrogenase / alcohol dehydrogenase: OU419_14870, OU419_21215; alcohol dehydrogenase, propanol-preferring: adhP.
2-Phenylacetamide <=> Phenylacetic acid. 2-Phenylacetamide + H2O <=> Phenylacetic acid + Ammonia (R02540, EC 3.5.1.4). Catalysed by amidase: OU419_00870, OU419_01770, OU419_10985, OU419_12790, OU419_13280, OU419_14675.
alpha-Oxo-benzeneacetic acid <=> Benzaldehyde. alpha-Oxo-benzeneacetic acid <=> Benzaldehyde + CO2 (R01764, EC 4.1.1.7). Catalysed by benzoylformate decarboxylase: mdlC.
Benzamide <=> Benzoate. Benzamide + H2O <=> Benzoate + Ammonia (R05590, EC 3.5.1.4). Catalysed by amidase: OU419_00870, OU419_01770, OU419_10985, OU419_12790, OU419_13280, OU419_14675.
Citronellyl-CoA <=> Geranoyl-CoA. Citronellyl-CoA + Acceptor <=> Geranoyl-CoA + Reduced acceptor (R08089, EC 1.3.99.-). Catalysed by citronellyl-CoA dehydrogenase: atuD (OU419_19260).
2-Fluorobenzoate <=> 2-Fluorocyclohexadiene-cis,cis-1,2-diol-1-carboxylate. 2-Fluorobenzoate + NADH + H+ + Oxygen <=> 2-Fluorocyclohexadiene-cis,cis-1,2-diol-1-carboxylate + NAD+ (R08100, EC 1.14.12.10). Catalysed by benzoate/toluate 1,2-dioxygenase subunit alpha: benA; benzoate/toluate 1,2-dioxygenase subunit beta: benB; benzoate/toluate 1,2-dioxygenase reductase component: benC, OU419_14665.
2-Fluorobenzoate <=> 6-Fluorocyclohexadiene-cis,cis-1,2-diol-1-carboxylate. 2-Fluorobenzoate + NADH + H+ + Oxygen <=> 6-Fluorocyclohexadiene-cis,cis-1,2-diol-1-carboxylate + NAD+ (R08101, EC 1.14.12.10). Catalysed by benzoate/toluate 1,2-dioxygenase subunit alpha: benA; benzoate/toluate 1,2-dioxygenase subunit beta: benB; benzoate/toluate 1,2-dioxygenase reductase component: benC, OU419_14665.
3-Fluorocatechol <=> 2-Fluoro-cis,cis-muconate. 3-Fluorocatechol + Oxygen <=> 2-Fluoro-cis,cis-muconate (R08114, EC 1.13.11.1). Catalysed by catechol 1,2-dioxygenase: catA.
4-Fluorocatechol <=> 3-Fluoro-cis,cis-muconate. 4-Fluorocatechol + Oxygen <=> 3-Fluoro-cis,cis-muconate (R08115, EC 1.13.11.1). Catalysed by catechol 1,2-dioxygenase: catA.
3-Fluoro-cis,cis-muconate <=> 4-Fluoromuconolactone (R08116, EC 5.5.1.1). Catalysed by muconate cycloisomerase: OU419_12625.
3-Fluorobenzoate <=> 3-Fluorocyclohexadiene-cis,cis-1,2-diol-1-carboxylate. 3-Fluorobenzoate + NADH + Oxygen + H+ <=> 3-Fluorocyclohexadiene-cis,cis-1,2-diol-1-carboxylate + NAD+ (R08108, EC 1.14.12.10). Catalysed by benzoate/toluate 1,2-dioxygenase subunit alpha: benA; benzoate/toluate 1,2-dioxygenase subunit beta: benB; benzoate/toluate 1,2-dioxygenase reductase component: benC, OU419_14665.
3-Fluorocyclohexadiene-cis,cis-1,2-diol-1-carboxylate <=> 3-Fluorocatechol. 3-Fluorocyclohexadiene-cis,cis-1,2-diol-1-carboxylate + NAD+ <=> 3-Fluorocatechol + NADH + CO2 + H+ (R08111, EC 1.3.1.25). Catalysed by dihydroxycyclohexadiene carboxylate dehydrogenase: OU419_12615, OU419_14760.
3-Fluorobenzoate <=> 5-Fluorocyclohexadiene-cis,cis-1,2-diol-1-carboxylate. 3-Fluorobenzoate + NADH + H+ + Oxygen <=> 5-Fluorocyclohexadiene-cis,cis-1,2-diol-1-carboxylate + NAD+ (R08109, EC 1.14.12.10). Catalysed by benzoate/toluate 1,2-dioxygenase subunit alpha: benA; benzoate/toluate 1,2-dioxygenase subunit beta: benB; benzoate/toluate 1,2-dioxygenase reductase component: benC, OU419_14665.
5-Fluorocyclohexadiene-cis,cis-1,2-diol-1-carboxylate <=> 4-Fluorocatechol. 5-Fluorocyclohexadiene-cis,cis-1,2-diol-1-carboxylate + NAD+ <=> 4-Fluorocatechol + NADH + CO2 + H+ (R08112, EC 1.3.1.25). Catalysed by dihydroxycyclohexadiene carboxylate dehydrogenase: OU419_12615, OU419_14760.
4-Fluorobenzoate <=> 4-Fluorocyclohexadiene-cis,cis-1,2-diol-1-carboxylate. 4-Fluorobenzoate + NADH + H+ + Oxygen <=> 4-Fluorocyclohexadiene-cis,cis-1,2-diol-1-carboxylate + NAD+ (R08110, EC 1.14.12.10). Catalysed by benzoate/toluate 1,2-dioxygenase subunit alpha: benA; benzoate/toluate 1,2-dioxygenase subunit beta: benB; benzoate/toluate 1,2-dioxygenase reductase component: benC, OU419_14665.
4-Fluorocyclohexadiene-cis,cis-1,2-diol-1-carboxylate <=> 4-Fluorocatechol. 4-Fluorocyclohexadiene-cis,cis-1,2-diol-1-carboxylate + NAD+ <=> 4-Fluorocatechol + NADH + CO2 + H+ (R08113, EC 1.3.1.25). Catalysed by dihydroxycyclohexadiene carboxylate dehydrogenase: OU419_12615, OU419_14760.
Tetrachlorocatechol <=> Tetrachloro-cis,cis-muconate. Tetrachlorocatechol + Oxygen <=> Tetrachloro-cis,cis-muconate (R09134, EC 1.13.11.1). Catalysed by catechol 1,2-dioxygenase: catA.
Methanesulfonic acid <=> Sulfite. Methanesulfonic acid + Reduced FMN + Oxygen <=> FMN + Sulfite + H2O + Formaldehyde (R10206, EC 1.14.14.34, 1.14.14.5). Catalysed by FMN reductase: msuE (OU419_12570), ssuE (OU419_20650); alkanesulfonate monooxygenase: ssuD (OU419_12575), ssuD (OU419_13925), ssuD (OU419_20640).
2,4-Dimethylphenol <=> 4-Hydroxy-3-methylbenzaldehyde. 2,4-Dimethylphenol + 4 Oxidized azurin + H2O <=> 4-Hydroxy-3-methylbenzaldehyde + 4 Reduced azurin + 4 H+ (R11194, EC 1.17.9.1). Catalysed by 4-cresol dehydrogenase (hydroxylating) flavoprotein subunit: OU419_17560.
4-Hydroxy-3-methylbenzaldehyde <=> 4-Hydroxy-3-methylbenzoate. 4-Hydroxy-3-methylbenzaldehyde + NADP+ + H2O <=> 4-Hydroxy-3-methylbenzoate + NADPH + H+ (R11195, EC 1.2.1.96). Catalysed by 4-hydroxybenzaldehyde dehydrogenase (NADP+): OU419_17545.
2-Aminoethylphosphonate <=> Phosphonoacetaldehyde. 2-Aminoethylphosphonate + Oxygen + H2O <=> Phosphonoacetaldehyde + Ammonia + Hydrogen peroxide (R13389, EC 1.5.3.27). Catalysed by 2-(methylaminoethyl)phosphonate oxidase: OU419_09725.
3,24-Dioxocholest-4-en-26-oyl-CoA <=> 3-Oxochol-4-en-24-oyl-CoA. 3,24-Dioxocholest-4-en-26-oyl-CoA + CoA <=> 3-Oxochol-4-en-24-oyl-CoA + Propanoyl-CoA (R13467, EC 2.3.1.16). Catalysed by acetyl-CoA acyltransferase: OU419_12880, fadA, OU419_20680.
3,22-Dioxochol-4-en-24-oyl-CoA <=> 3-Oxopregnene-20-carboxyl-CoA. 3,22-Dioxochol-4-en-24-oyl-CoA + CoA <=> 3-Oxopregnene-20-carboxyl-CoA + Acetyl-CoA (R13471, EC 2.3.1.16). Catalysed by acetyl-CoA acyltransferase: OU419_12880, fadA, OU419_20680.
3-[(3aS,4S,5R,7aS)-5-Hydroxy-7a-methyl-1-oxooctahydro-1H-inden-4-yl]-3-oxopropanoyl-CoA <=> (3aS,4S,5R,7aS)-5-Hydroxy-7a-methyl-1-oxooctahydro-1H-indene-4-carboxyl-CoA + Acetyl-CoA. 3-[(3aS,4S,5R,7aS)-5-Hydroxy-7a-methyl-1-oxooctahydro-1H-inden-4-yl]-3-oxopropanoyl-CoA + CoA <=> (3aS,4S,5R,7aS)-5-Hydroxy-7a-methyl-1-oxooctahydro-1H-indene-4-carboxyl-CoA + Acetyl-CoA (R13479, EC 2.3.1.16). Catalysed by acetyl-CoA acyltransferase: OU419_12880, fadA, OU419_20680.
9-Carboxy-6-methyl-3,7-dioxononanoyl-CoA <=> 7-Carboxy-4-methyl-5-oxoheptanoyl-CoA. 9-Carboxy-6-methyl-3,7-dioxononanoyl-CoA + CoA <=> 7-Carboxy-4-methyl-5-oxoheptanoyl-CoA + Acetyl-CoA (R13483, EC 2.3.1.16). Catalysed by acetyl-CoA acyltransferase: OU419_12880, fadA, OU419_20680.

Other genes on the map
OU419_08090: CaiB/BaiF CoA-transferase family protein [K01796; EC 5.1.99.4]
OU419_14920: CaiB/BaiF CoA-transferase family protein [K01796; EC 5.1.99.4]
fdx (OU419_22085): ISC system 2Fe-2S type ferredoxin [K04755]
sfnG (OU419_12380): dimethyl sulfone monooxygenase SfnG [K17228; EC 1.14.14.35]

Modules complete in this genome
Pentose phosphate pathway, non-oxidative phase, fructose-6P => ribose-5P (M00007)
Entner-Doudoroff pathway, glucose-6P => glyceraldehyde-3P + pyruvate (M00008)
Assimilatory sulfate reduction, sulfate => H2S (M00176)
Trans-cinnamate degradation, trans-cinnamate => acetyl-CoA (M00545)
Benzene degradation, benzene => catechol (M00548)
Assimilatory nitrate reduction, nitrate => ammonia (M00531)
Benzoate degradation, benzoate => catechol / methylbenzoate => methylcatechol (M00551)
Catechol ortho-cleavage, catechol => 3-oxoadipate (M00568)
Phosphate acetyltransferase-acetate kinase pathway, acetyl-CoA => acetate (M00579)
Lysine degradation, bacteria, L-lysine => glutarate => succinate/acetyl-CoA (M00957)
Methylcitrate cycle (M00982)

Related pathways
Glycolysis / Gluconeogenesis; Citrate cycle (TCA cycle); Pentose phosphate pathway; Fructose and mannose metabolism; Ascorbate and aldarate metabolism; Purine metabolism; Glycine, serine and threonine metabolism; Lysine biosynthesis; Lysine degradation; Tyrosine metabolism; Phenylalanine metabolism; Chlorocyclohexane and chlorobenzene degradation; Benzoate degradation; Fluorobenzoate degradation; Phosphonate and phosphinate metabolism; Inositol phosphate metabolism; Pyruvate metabolism; Dioxin degradation; Xylene degradation; Toluene degradation; Chloroalkane and chloroalkene degradation; Naphthalene degradation; Aminobenzoate degradation; Glyoxylate and dicarboxylate metabolism; Styrene degradation; Methane metabolism; Carbon fixation by Calvin cycle; Other carbon fixation pathways; Vitamin B6 metabolism; Nicotinate and nicotinamide metabolism; Limonene degradation; Pinene, camphor and geraniol degradation; Nitrogen metabolism; Sulfur metabolism; Caprolactam degradation
